Pathway: Fatty acid metabolism - Exiguobacterium profundum
KEGG pathway epf01212
Organism: Exiguobacterium profundum (Prokaryotes > Bacteria > Bacilli > Exiguobacterium)
The steps and any description are KEGG's general ones. This genome's genes are matched to them by orthology.
Class: Pathway map

Fatty acid biosynthesis, elongation (module M00083, complete in this genome):
1) Acetyl-[acyl-carrier protein] + Malonyl-[acyl-carrier protein] => Acetoacetyl-[acp]. Acetyl-[acyl-carrier protein] + Malonyl-[acyl-carrier protein] <=> Acetoacetyl-[acp] + CO2 + Acyl-carrier protein (R04355, EC 2.3.1.179). Catalysed by 3-oxoacyl-[acyl-carrier-protein] synthase II: fabF (OE059_09975).
2) Acetoacetyl-[acp] => (3R)-3-Hydroxybutanoyl-[acyl-carrier protein]. (3R)-3-Hydroxybutanoyl-[acyl-carrier protein] + NADP+ <=> Acetoacetyl-[acp] + NADPH + H+ (R04533, EC 1.1.1.100). Catalysed by 3-oxoacyl-[acyl-carrier protein] reductase: OE059_02315, OE059_05460, OE059_06690, OE059_07095, fabG (OE059_09205).
3) (3R)-3-Hydroxybutanoyl-[acyl-carrier protein] => But-2-enoyl-[acyl-carrier protein]. (3R)-3-Hydroxybutanoyl-[acyl-carrier protein] <=> But-2-enoyl-[acyl-carrier protein] + H2O (R04428, EC 4.2.1.59). Catalysed by 3-hydroxyacyl-[acyl-carrier-protein] dehydratase: fabZ (OE059_02360).
4) But-2-enoyl-[acyl-carrier protein] => Butyryl-[acp]. Butyryl-[acp] + NAD+ <=> But-2-enoyl-[acyl-carrier protein] + NADH + H+ (R04429, EC 1.3.1.9). Catalysed by enoyl-[acyl-carrier protein] reductase I: fabI (OE059_09850). Alternatively: Butyryl-[acp] + NADP+ <=> But-2-enoyl-[acyl-carrier protein] + NADPH + H+ (R04430, EC 1.3.1.10). Catalysed by enoyl-[acyl-carrier protein] reductase I: fabI.
5) Butyryl-[acp] + Malonyl-[acyl-carrier protein] => 3-Oxohexanoyl-[acp]. Butyryl-[acp] + Malonyl-[acyl-carrier protein] <=> 3-Oxohexanoyl-[acp] + CO2 + Acyl-carrier protein (R04952, EC 2.3.1.179). Catalysed by 3-oxoacyl-[acyl-carrier-protein] synthase II: fabF.
6) 3-Oxohexanoyl-[acp] => (3R)-3-Hydroxyhexanoyl-[acyl-carrier protein]. (3R)-3-Hydroxyhexanoyl-[acyl-carrier protein] + NADP+ <=> 3-Oxohexanoyl-[acp] + NADPH + H+ (R04953, EC 1.1.1.100). Catalysed by 3-oxoacyl-[acyl-carrier protein] reductase: OE059_02315, OE059_05460, OE059_06690, OE059_07095, fabG.
7) (3R)-3-Hydroxyhexanoyl-[acyl-carrier protein] => trans-Hex-2-enoyl-[acp]. (3R)-3-Hydroxyhexanoyl-[acyl-carrier protein] <=> trans-Hex-2-enoyl-[acp] + H2O (R04954, EC 4.2.1.59). Catalysed by 3-hydroxyacyl-[acyl-carrier-protein] dehydratase: fabZ.
8) trans-Hex-2-enoyl-[acp] => Hexanoyl-[acp]. Hexanoyl-[acp] + NAD+ <=> trans-Hex-2-enoyl-[acp] + NADH + H+ (R04955, EC 1.3.1.9). Catalysed by enoyl-[acyl-carrier protein] reductase I: fabI. Alternatively: Hexanoyl-[acp] + NADP+ <=> trans-Hex-2-enoyl-[acp] + NADPH + H+ (R04956, EC 1.3.1.10). Catalysed by enoyl-[acyl-carrier protein] reductase I: fabI.
9) Hexanoyl-[acp] + Malonyl-[acyl-carrier protein] => 3-Oxooctanoyl-[acp]. Hexanoyl-[acp] + Malonyl-[acyl-carrier protein] <=> 3-Oxooctanoyl-[acp] + CO2 + Acyl-carrier protein (R04957, EC 2.3.1.179). Catalysed by 3-oxoacyl-[acyl-carrier-protein] synthase II: fabF.
10) 3-Oxooctanoyl-[acp] => (3R)-3-Hydroxyoctanoyl-[acyl-carrier protein]. (3R)-3-Hydroxyoctanoyl-[acyl-carrier protein] + NADP+ <=> 3-Oxooctanoyl-[acp] + NADPH + H+ (R04536, EC 1.1.1.100). Catalysed by 3-oxoacyl-[acyl-carrier protein] reductase: OE059_02315, OE059_05460, OE059_06690, OE059_07095, fabG.
11) (3R)-3-Hydroxyoctanoyl-[acyl-carrier protein] => trans-Oct-2-enoyl-[acp]. (3R)-3-Hydroxyoctanoyl-[acyl-carrier protein] <=> trans-Oct-2-enoyl-[acp] + H2O (R04537, EC 4.2.1.59). Catalysed by 3-hydroxyacyl-[acyl-carrier-protein] dehydratase: fabZ.
12) trans-Oct-2-enoyl-[acp] => Octanoyl-[acp]. Octanoyl-[acp] + NAD+ <=> trans-Oct-2-enoyl-[acp] + NADH + H+ (R04958, EC 1.3.1.9). Catalysed by enoyl-[acyl-carrier protein] reductase I: fabI. Alternatively: Octanoyl-[acp] + NADP+ <=> trans-Oct-2-enoyl-[acp] + NADPH + H+ (R04959, EC 1.3.1.10). Catalysed by enoyl-[acyl-carrier protein] reductase I: fabI.
13) Octanoyl-[acp] + Malonyl-[acyl-carrier protein] => 3-Oxodecanoyl-[acp]. Octanoyl-[acp] + Malonyl-[acyl-carrier protein] <=> 3-Oxodecanoyl-[acp] + CO2 + Acyl-carrier protein (R04960, EC 2.3.1.179). Catalysed by 3-oxoacyl-[acyl-carrier-protein] synthase II: fabF.
14) 3-Oxodecanoyl-[acp] => (3R)-3-Hydroxydecanoyl-[acyl-carrier protein]. (3R)-3-Hydroxydecanoyl-[acyl-carrier protein] + NADP+ <=> 3-Oxodecanoyl-[acp] + NADPH (R04534, EC 1.1.1.100). Catalysed by 3-oxoacyl-[acyl-carrier protein] reductase: OE059_02315, OE059_05460, OE059_06690, OE059_07095, fabG.
15) (3R)-3-Hydroxydecanoyl-[acyl-carrier protein] => trans-Dec-2-enoyl-[acp]. (3R)-3-Hydroxydecanoyl-[acyl-carrier protein] <=> trans-Dec-2-enoyl-[acp] + H2O (R04535, EC 4.2.1.59). Catalysed by 3-hydroxyacyl-[acyl-carrier-protein] dehydratase: fabZ.
16) trans-Dec-2-enoyl-[acp] => Decanoyl-[acp]. Decanoyl-[acp] + NAD+ <=> trans-Dec-2-enoyl-[acp] + NADH + H+ (R04961, EC 1.3.1.9). Catalysed by enoyl-[acyl-carrier protein] reductase I: fabI. Alternatively: Decanoyl-[acp] + NADP+ <=> trans-Dec-2-enoyl-[acp] + NADPH + H+ (R04962, EC 1.3.1.10). Catalysed by enoyl-[acyl-carrier protein] reductase I: fabI.
17) Decanoyl-[acp] + Malonyl-[acyl-carrier protein] => 3-Oxododecanoyl-[acp]. Decanoyl-[acp] + Malonyl-[acyl-carrier protein] <=> 3-Oxododecanoyl-[acp] + CO2 + Acyl-carrier protein (R04963, EC 2.3.1.179). Catalysed by 3-oxoacyl-[acyl-carrier-protein] synthase II: fabF.
18) 3-Oxododecanoyl-[acp] => (3R)-3-Hydroxydodecanoyl-[acyl-carrier protein]. (3R)-3-Hydroxydodecanoyl-[acyl-carrier protein] + NADP+ <=> 3-Oxododecanoyl-[acp] + NADPH + H+ (R04964, EC 1.1.1.100). Catalysed by 3-oxoacyl-[acyl-carrier protein] reductase: OE059_02315, OE059_05460, OE059_06690, OE059_07095, fabG.
19) (3R)-3-Hydroxydodecanoyl-[acyl-carrier protein] => trans-Dodec-2-enoyl-[acp]. (3R)-3-Hydroxydodecanoyl-[acyl-carrier protein] <=> trans-Dodec-2-enoyl-[acp] + H2O (R04965, EC 4.2.1.59). Catalysed by 3-hydroxyacyl-[acyl-carrier-protein] dehydratase: fabZ.
20) trans-Dodec-2-enoyl-[acp] => Dodecanoyl-[acyl-carrier protein]. Dodecanoyl-[acyl-carrier protein] + NAD+ <=> trans-Dodec-2-enoyl-[acp] + NADH + H+ (R04724, EC 1.3.1.9). Catalysed by enoyl-[acyl-carrier protein] reductase I: fabI. Alternatively: Dodecanoyl-[acyl-carrier protein] + NADP+ <=> trans-Dodec-2-enoyl-[acp] + NADPH + H+ (R04725, EC 1.3.1.10). Catalysed by enoyl-[acyl-carrier protein] reductase I: fabI.
21) Dodecanoyl-[acyl-carrier protein] + Malonyl-[acyl-carrier protein] => 3-Oxotetradecanoyl-[acp]. Dodecanoyl-[acyl-carrier protein] + Malonyl-[acyl-carrier protein] <=> 3-Oxotetradecanoyl-[acp] + CO2 + Acyl-carrier protein (R04726, EC 2.3.1.179). Catalysed by 3-oxoacyl-[acyl-carrier-protein] synthase II: fabF.
22) 3-Oxotetradecanoyl-[acp] => (3R)-3-Hydroxytetradecanoyl-[acyl-carrier protein]. (3R)-3-Hydroxytetradecanoyl-[acyl-carrier protein] + NADP+ <=> 3-Oxotetradecanoyl-[acp] + NADPH + H+ (R04566, EC 1.1.1.100). Catalysed by 3-oxoacyl-[acyl-carrier protein] reductase: OE059_02315, OE059_05460, OE059_06690, OE059_07095, fabG.
23) (3R)-3-Hydroxytetradecanoyl-[acyl-carrier protein] => trans-Tetradec-2-enoyl-[acp]. (3R)-3-Hydroxytetradecanoyl-[acyl-carrier protein] <=> trans-Tetradec-2-enoyl-[acp] + H2O (R04568, EC 4.2.1.59). Catalysed by 3-hydroxyacyl-[acyl-carrier-protein] dehydratase: fabZ.
24) trans-Tetradec-2-enoyl-[acp] => Tetradecanoyl-[acp]. Tetradecanoyl-[acp] + NAD+ <=> trans-Tetradec-2-enoyl-[acp] + NADH + H+ (R04966, EC 1.3.1.9). Catalysed by enoyl-[acyl-carrier protein] reductase I: fabI. Alternatively: Tetradecanoyl-[acp] + NADP+ <=> trans-Tetradec-2-enoyl-[acp] + NADPH + H+ (R04967, EC 1.3.1.10). Catalysed by enoyl-[acyl-carrier protein] reductase I: fabI.
25) Tetradecanoyl-[acp] + Malonyl-[acyl-carrier protein] => 3-Oxohexadecanoyl-[acp]. Tetradecanoyl-[acp] + Malonyl-[acyl-carrier protein] <=> 3-Oxohexadecanoyl-[acp] + CO2 + Acyl-carrier protein (R04968, EC 2.3.1.179). Catalysed by 3-oxoacyl-[acyl-carrier-protein] synthase II: fabF.
26) 3-Oxohexadecanoyl-[acp] => (3R)-3-Hydroxypalmitoyl-[acyl-carrier protein]. (3R)-3-Hydroxypalmitoyl-[acyl-carrier protein] + NADP+ <=> 3-Oxohexadecanoyl-[acp] + NADPH + H+ (R04543, EC 1.1.1.100). Catalysed by 3-oxoacyl-[acyl-carrier protein] reductase: OE059_02315, OE059_05460, OE059_06690, OE059_07095, fabG.
27) (3R)-3-Hydroxypalmitoyl-[acyl-carrier protein] => trans-Hexadec-2-enoyl-[acp]. (3R)-3-Hydroxypalmitoyl-[acyl-carrier protein] <=> trans-Hexadec-2-enoyl-[acp] + H2O (R04544, EC 4.2.1.59). Catalysed by 3-hydroxyacyl-[acyl-carrier-protein] dehydratase: fabZ.
28) trans-Hexadec-2-enoyl-[acp] => Hexadecanoyl-[acp]. Hexadecanoyl-[acp] + NAD+ <=> trans-Hexadec-2-enoyl-[acp] + NADH + H+ (R04969, EC 1.3.1.9). Catalysed by enoyl-[acyl-carrier protein] reductase I: fabI. Alternatively: Hexadecanoyl-[acp] + NADP+ <=> trans-Hexadec-2-enoyl-[acp] + NADPH + H+ (R04970, EC 1.3.1.10). Catalysed by enoyl-[acyl-carrier protein] reductase I: fabI.

Fatty acid biosynthesis, initiation (module M00082, complete in this genome):
1) Acetyl-CoA => Malonyl-CoA. ATP + Acetyl-CoA + HCO3- <=> ADP + Orthophosphate + Malonyl-CoA (R00742, EC 6.4.1.2). Catalysed by acetyl-CoA carboxylase, biotin carboxylase subunit: accC (OE059_06250); acetyl-CoA carboxylase carboxyl transferase subunit alpha: OE059_05510; acetyl-CoA carboxylase carboxyl transferase subunit beta: accD (OE059_05505); acetyl-CoA carboxylase biotin carboxyl carrier protein: accB (OE059_06245).
2) Malonyl-CoA => Malonyl-[acyl-carrier protein]. Malonyl-CoA + Acyl-carrier protein <=> CoA + Malonyl-[acyl-carrier protein] (R01626, EC 2.3.1.39). Catalysed by [acyl-carrier-protein] S-malonyltransferase: fabD (OE059_09210).
3) From the substrate of step 1: Acetyl-CoA => Acetyl-[acyl-carrier protein]. Reaction R01624. No gene is listed for this step.
4) Acetyl-[acyl-carrier protein] + Malonyl-[acyl-carrier protein] => Acetoacetyl-[acp]. Reaction R04355 (fabF), as in step 1 of module M00083.
* Alternative to steps 3-4: Acetyl-CoA + Malonyl-[acyl-carrier protein] => Acetoacetyl-[acp]. Acetyl-CoA + Malonyl-[acyl-carrier protein] <=> Acetoacetyl-[acp] + CoA + CO2 (R10707, EC 2.3.1.180). Catalysed by 3-oxoacyl-[acyl-carrier-protein] synthase III: OE059_09980.

Further reactions:
* (S)-3-Hydroxyhexadecanoyl-CoA <=> 3-Oxopalmitoyl-CoA. (S)-3-Hydroxyhexadecanoyl-CoA + NAD+ <=> 3-Oxopalmitoyl-CoA + NADH + H+ (R04737, EC 1.1.1.35). Catalysed by 3-hydroxyacyl-CoA dehydrogenase: OE059_04535.
* 3-Oxopalmitoyl-CoA <=> Tetradecanoyl-CoA + Acetyl-CoA. Tetradecanoyl-CoA + Acetyl-CoA <=> CoA + 3-Oxopalmitoyl-CoA (R03991, EC 2.3.1.16). Catalysed by acetyl-CoA acyltransferase: OE059_04540.
* (S)-3-Hydroxytetradecanoyl-CoA <=> 3-Oxotetradecanoyl-CoA. (S)-3-Hydroxytetradecanoyl-CoA + NAD+ <=> 3-Oxotetradecanoyl-CoA + NADH (R04739, EC 1.1.1.35). Catalysed by 3-hydroxyacyl-CoA dehydrogenase: OE059_04535.
* 3-Oxotetradecanoyl-CoA <=> Lauroyl-CoA + Acetyl-CoA. Lauroyl-CoA + Acetyl-CoA <=> CoA + 3-Oxotetradecanoyl-CoA (R03858, EC 2.3.1.16). Catalysed by acetyl-CoA acyltransferase: OE059_04540.
* (S)-3-Hydroxydodecanoyl-CoA <=> 3-Oxododecanoyl-CoA. (S)-3-Hydroxydodecanoyl-CoA + NAD+ <=> 3-Oxododecanoyl-CoA + NADH + H+ (R04741, EC 1.1.1.35). Catalysed by 3-hydroxyacyl-CoA dehydrogenase: OE059_04535.
* 3-Oxododecanoyl-CoA <=> Decanoyl-CoA + Acetyl-CoA. Decanoyl-CoA + Acetyl-CoA <=> CoA + 3-Oxododecanoyl-CoA (R04742, EC 2.3.1.16). Catalysed by acetyl-CoA acyltransferase: OE059_04540.
* (S)-Hydroxydecanoyl-CoA <=> 3-Oxodecanoyl-CoA. (S)-Hydroxydecanoyl-CoA + NAD+ <=> 3-Oxodecanoyl-CoA + NADH + H+ (R04743, EC 1.1.1.35). Catalysed by 3-hydroxyacyl-CoA dehydrogenase: OE059_04535.
* 3-Oxodecanoyl-CoA <=> Octanoyl-CoA + Acetyl-CoA. Octanoyl-CoA + Acetyl-CoA <=> CoA + 3-Oxodecanoyl-CoA (R03778, EC 2.3.1.16). Catalysed by acetyl-CoA acyltransferase: OE059_04540.
* (S)-3-Hydroxyoctanoyl-CoA <=> 3-Oxooctanoyl-CoA. (S)-3-Hydroxyoctanoyl-CoA + NAD+ <=> 3-Oxooctanoyl-CoA + NADH + H+ (R04745, EC 1.1.1.35). Catalysed by 3-hydroxyacyl-CoA dehydrogenase: OE059_04535.
* 3-Oxooctanoyl-CoA <=> Hexanoyl-CoA + Acetyl-CoA. Hexanoyl-CoA + Acetyl-CoA <=> CoA + 3-Oxooctanoyl-CoA (R04747, EC 2.3.1.16). Catalysed by acetyl-CoA acyltransferase: OE059_04540.
* (S)-Hydroxyhexanoyl-CoA <=> 3-Oxohexanoyl-CoA. (S)-Hydroxyhexanoyl-CoA + NAD+ <=> 3-Oxohexanoyl-CoA + NADH + H+ (R04748, EC 1.1.1.35). Catalysed by 3-hydroxyacyl-CoA dehydrogenase: OE059_04535.
* 3-Oxohexanoyl-CoA <=> Butanoyl-CoA + Acetyl-CoA. Acetyl-CoA + Butanoyl-CoA <=> CoA + 3-Oxohexanoyl-CoA (R01177, EC 2.3.1.16). Catalysed by acetyl-CoA acyltransferase: OE059_04540.
* (S)-3-Hydroxybutanoyl-CoA <=> Acetoacetyl-CoA. (S)-3-Hydroxybutanoyl-CoA + NAD+ <=> Acetoacetyl-CoA + NADH + H+ (R01975, EC 1.1.1.35). Catalysed by 3-hydroxyacyl-CoA dehydrogenase: OE059_04535.
* Acetoacetyl-CoA <=> Acetyl-CoA. 2 Acetyl-CoA <=> CoA + Acetoacetyl-CoA (R00238, EC 2.3.1.16). Catalysed by acetyl-CoA acyltransferase: OE059_04540.
* Hexadecanoic acid => Palmitoyl-CoA. ATP + Hexadecanoic acid + CoA <=> AMP + Palmitoyl-CoA + Diphosphate (R01280, EC 6.2.1.3). Catalysed by long-chain-fatty-acid---CoA ligase: OE059_10580, OE059_11235, OE059_14850.
* Hexadecanoyl-[acp] => 3-Oxostearoyl-[acp]. Hexadecanoyl-[acp] + Malonyl-[acyl-carrier protein] <=> 3-Oxostearoyl-[acp] + Acyl-carrier protein + CO2 (R07762, EC 2.3.1.179). Catalysed by 3-oxoacyl-[acyl-carrier-protein] synthase II: fabF.
* 3-Oxostearoyl-[acp] => (3R)-3-Hydroxyoctadecanoyl-[acyl-carrier protein]. 3-Oxostearoyl-[acp] + NADPH + H+ <=> (3R)-3-Hydroxyoctadecanoyl-[acyl-carrier protein] + NADP+ (R07763, EC 1.1.1.100). Catalysed by 3-oxoacyl-[acyl-carrier protein] reductase: OE059_02315, OE059_05460, OE059_06690, OE059_07095, fabG.
* (3R)-3-Hydroxyoctadecanoyl-[acyl-carrier protein] => (2E)-Octadecenoyl-[acp]. (3R)-3-Hydroxyoctadecanoyl-[acyl-carrier protein] <=> (2E)-Octadecenoyl-[acp] + H2O (R07764, EC 2.3.1.-, 4.2.1.-). Catalysed by 3-hydroxyacyl-[acyl-carrier-protein] dehydratase: fabZ.
* (2E)-Octadecenoyl-[acp] => Octadecanoyl-[acyl-carrier protein]. (2E)-Octadecenoyl-[acp] + NADH + H+ <=> Octadecanoyl-[acyl-carrier protein] + NAD+ (R07765, EC 1.3.1.9). Catalysed by enoyl-[acyl-carrier protein] reductase I: fabI.

Modules complete in this genome:
* beta-Oxidation, acyl-CoA synthesis (M00086)
* Fatty acid biosynthesis, initiation (M00082)
* Fatty acid biosynthesis, elongation (M00083)
